AGORA2 Enterococcus faecalis TX1337RF: Methionine and cysteine metabolism
Organism: Enterococcus faecalis TX1337RF
13 reactions and 17 genes.

1. S-adenosylhomocysteine nucleosidase reversible, EC 3.2.2.9
   S-Adenosyl-L-homocysteine + H2O ⇌ Adenine + S-Ribosyl-L-homocysteine  (cytosol)
   Genes: HMPREF1345_RS10290 and HMPREF1345_RS10290

2. S-ribosylhomocysteine cleavage enzyme, EC 4.4.1.21
   S-Ribosyl-L-homocysteine → 4,5-dihydroxy-2,3-pentanedione + L-homocysteine  (cytosol)
   Genes: HMPREF1345_RS03520

3. Cystathionine Beta-Synthase, EC 4.2.1.22
   L-homocysteine + L-serine → L-cystathionine + H2O  (cytosol)
   Genes: 1134802.3.4_8.peg or 1134802.3.975_5.peg

4. Cystathionine G-Lyase, EC 4.4.1.1
   L-cystathionine + H2O → 2-Oxobutanoate + L-cysteine + Ammonium  (cytosol)
   Genes: HMPREF1345_RS03525

5. Cysteine Desulfhydrase, EC 4.4.1.1
   L-cysteine + H2O → Hydrogen sulfide + Ammonium + Pyruvate  (cytosol)
   Genes: HMPREF1345_RS03525 or HMPREF1345_RS04005

6. cysteine synthase, EC 2.5.1.47
   O-Acetyl-L-serine + Hydrogen sulfide → Acetate + L-cysteine + H+  (cytosol)
   Genes: 1134802.3.4_8.peg or 1134802.3.975_5.peg

7. cysteine synthase (Thiosulfate), EC 2.5.1.47
   O-Acetyl-L-serine + Reduced thioredoxin + thiosulfate(2-) ⇌ Acetate + L-cysteine + H+ + Sulfite + Oxidized thioredoxin  (cytosol)
   Genes: HMPREF1345_RS08270

8. L-methionine-S-oxide reductase, reversible, EC 1.8.4.13, 1.8.4.14
   L-Methionine Sulfoxide + Reduced thioredoxin ⇌ H2O + L-methionine + Oxidized thioredoxin  (cytosol)
   Genes: HMPREF1345_RS13150 or HMPREF1345_RS11985 or HMPREF1345_RS10975

9. Methionine Adenosyltransferase, EC 2.5.1.6
   ATP + H2O + L-methionine → S-Adenosyl-L-methionine + phosphate + Diphosphate  (cytosol)
   Genes: HMPREF1345_RS10965

10. cystathionine b-lyase, EC 4.4.1.8
   L-cystathionine + H2O → L-homocysteine + Ammonium + Pyruvate  (cytosol)
   Genes: 1134802.3.2521_12.peg

11. 5 methyltetrahydropteroyltriglutamate homocysteine S methyltransferase, EC 2.1.1.14
   5 Methyltetrahydropteroyltri L glutamate + L-homocysteine → L-methionine + Tetrahydropteroyltri L glutamate  (cytosol)
   Genes: 1134802.3.192_20.peg

12. Serine acetyltransferase (EC 2.3.1.30)
   Acetyl-CoA + L-serine → O-Acetyl-L-serine + CoA  (cytosol)
   Genes: 1134802.3.12_3.peg or 1134802.3.460_1.peg

13. L-Serine Ammonia-Lyase Ec:4.3.1.17
   L-serine → Ammonium + Pyruvate  (cytosol)
   Genes: HMPREF1345_RS09765 and HMPREF1345_RS09770

Genes: HMPREF1345_RS10290, HMPREF1345_RS03525, HMPREF1345_RS04005, 1134802.3.4_8.peg, 1134802.3.975_5.peg, HMPREF1345_RS08270, 1134802.3.2521_12.peg, HMPREF1345_RS10965, HMPREF1345_RS13150, HMPREF1345_RS11985, HMPREF1345_RS10975, 1134802.3.192_20.peg, HMPREF1345_RS03520, 1134802.3.12_3.peg, 1134802.3.460_1.peg, HMPREF1345_RS09765, HMPREF1345_RS09770